One subsystem of AGORA2 Actinobacillus pleuropneumoniae serovar 3 str JL03, a genome-scale metabolic model of Actinobacillus pleuropneumoniae serovar 3 str JL03, version 2.01: 11 reactions and 15 genes.

1. S-Alkyl-L-cysteine S-oxide alkyl-sulfenate-lyase
   S-Alkyl-L-cysteine S-oxide <=> 2-aminoacrylic acid + Alkyl sulfenate  (cytosol)
   Genes: metC [WP_005596249.1] or APJL_RS01685

2. Adenosine phosphosulfate reductase (Menaquinol), EC 1.8.4.8
   Menaquinol 8 + Phosphoadenosine phosphosulfate => 2 H+ + Menaquinone 8 + adenosine 3,5-bismonophosphate(4-) + Sulfite  (cytosol)
   Genes: 434271.4.1878_12.peg

3. sulfite reductase (NADPH2), EC 1.8.1.2
   5 H+ + 3 NADPH + Sulfite => 3 H2O + Hydrogen sulfide + 3 NADP+  (cytosol)
   Genes: 434271.4.1874_14.peg or 434271.4.1875_15.peg

4. Thiosulfate thiol sulfurtransferase
   2 Reduced glutathione + thiosulfate(2-) <=> Oxidized glutathione + Hydrogen sulfide + Sulfite  (cytosol)
   Genes: WP_005615463.1

5. Thiosulfate Sulfurtransferase, EC 2.8.1.1
   hydrogen cyanide + thiosulfate(2-) <=> H+ + Sulfite + thiocyanate  (cytosol)
   Genes: APJL_RS00415

6. thiol-containing-reductant:hydroperoxide oxidoreductase
   2 Aryl thiol + Hydroperoxide <=> H2O + alcohol + Oxidized thiol-containing reductant (R-S-S-R)  (cytosol)
   Genes: WP_005604491.1

7. 2-mercaptoethanesulfonate,acetoacetate:NADP+ oxidoreductase
   Acetoacetate + Coenzyme M + NADP+ <=> CO2 + NADPH + 2-(2-Oxopropylthio)ethanesulfonate  (cytosol)
   Genes: WP_005600067.1

8. S-Methyl-3-phospho-1-thio-D-glycerate phosphohydrolase
   H2O + S-Methyl-3-phospho-1-thio-D-glycerate <=> H+ + S-Methyl-1-thio-D-glycerate + phosphate  (cytosol)
   Genes: WP_012263442.1 or APJL_RS09800

9. Sulfate adenyltransferase, EC 2.7.7.4
   ATP + GTP + H2O + sulfate => 5-adenylyl sulfate(2-) + GDP + phosphate + Diphosphate  (cytosol)
   Genes: APJL_RS09540 and APJL_RS09545

10. AMP,sulfite:thioredoxin-disulfide oxidoreductase(adenosine-5-phosphosulfate-forming), EC 1.8.4.10
   H2O + Phosphoadenosine phosphosulfate + Reduced thioredoxin => AMP + 2 H+ + phosphate + Sulfite + Oxidized thioredoxin  (cytosol)
   Genes: APJL_RS09550 and APJL_RS09550

11. Thioredoxin reductase (EC 1.8.1.9)
   H+ + NADPH + Oxidized thioredoxin <=> NADP+ + Reduced thioredoxin  (cytosol)
   Genes: APJL_RS00440

Genes: metC, APJL_RS01685, 434271.4.1878_12.peg, WP_005604491.1, WP_005600067.1, WP_012263442.1, APJL_RS09800, APJL_RS09550, APJL_RS09540, APJL_RS09545, 434271.4.1874_14.peg, 434271.4.1875_15.peg, APJL_RS00415, APJL_RS00440, WP_005615463.1

Subsystem: Sulfur metabolism